One subsystem of GCA_000828055.2 (dienerlab/2026_strain_course), a genome-scale metabolic model of an organism or community that the file does not name: 9 reactions and 6 genes.

- Propionate + Lactoyl-CoA <=> H+ + L-Lactate + Propionyl-CoA in the cytosol. lactoyl-CoA:propanoate CoA-transferase (EC 2.8.3.1), encoded by ((CP010523_2_2151 or CP010523_2_2711) and (CP010523_2_2152 or CP010523_2_2712)) or CP010523_2_2688. KEGG R01449; MetaNetX MNXR106999.
- Acetyl-CoA + Propionate <=> Acetate + Propionyl-CoA in the cytosol. Acetyl-CoA:propanoate CoA-transferase (EC 2.8.3.1), encoded by ((CP010523_2_2151 or CP010523_2_2711) and (CP010523_2_2152 or CP010523_2_2712)) or CP010523_2_2688. KEGG R00928; MetaNetX MNXR106755.
- Acetate + Butyryl-CoA <=> Acetyl-CoA + Butyrate in the cytosol. Butanoyl-CoA:acetate CoA-transferase (EC 2.8.3.1, 2.8.3.8), encoded by (CP010523_2_2151 or CP010523_2_2711) and (CP010523_2_2152 or CP010523_2_2712). KEGG R01179; MetaNetX MNXR106854.
- Acetate + Acetoacetyl-CoA <=> Acetyl-CoA + Acetoacetate in the cytosol. Acetoacetyl-CoA:acetate CoA-transferase (EC 2.8.3.1, 2.8.3.8), encoded by CP010523_2_2151. KEGG R01359; MetaNetX MNXR95193.
- Acetate + Lactoyl-CoA <=> H+ + L-Lactate + Acetyl-CoA in the cytosol. rxn03798 (EC 2.8.3.1), encoded by ((CP010523_2_2151 or CP010523_2_2711) and (CP010523_2_2152 or CP010523_2_2712)) or CP010523_2_2688. KEGG R05508; MetaNetX MNXR109644.
- H+ + Acetyl-CoA + 3-Hydroxy-5-oxohexanoate <=> Acetate + 3-Hydroxy-5-oxohexanoyl-CoA in the cytosol. 3-hydroxy-5-oxohexanoyl-CoA:acetate CoA-transferase (EC 2.8.3.1, 2.8.3.8), encoded by (CP010523_2_2151 or CP010523_2_2711) and (CP010523_2_2152 or CP010523_2_2712). KEGG R07832; MetaNetX MNXR111417.
- Acetate + Acyl-CoA => H+ + Acetyl-CoA + Alkanate in the cytosol. Acyl-CoA:acetate CoA-transferase (EC 2.8.3.1, 2.8.3.8), encoded by (CP010523_2_2151 or CP010523_2_2711) and (CP010523_2_2152 or CP010523_2_2712). KEGG R00393; MetaNetX MNXR106511.
- Acetyl-CoA + Hexanoate <=> Acetate + Hexanoyl-CoA in the cytosol. Acetyl-CoA:hexanoate-CoA transferase (EC 2.8.3.1, 2.8.3.8), encoded by (CP010523_2_2151 or CP010523_2_2711) and (CP010523_2_2152 or CP010523_2_2712).
- H+ + NADPH + Succinyl-CoA <=> NADP + CoA + 4-Oxobutanoate in the cytosol. succinate-semialdehyde:NADP+ oxidoreductase (CoA-acylating) (EC 1.2.1.76), encoded by CP010523_2_4498.

Genes: CP010523_2_2151, CP010523_2_2711, CP010523_2_2152, CP010523_2_2712, CP010523_2_2688, CP010523_2_4498

Subsystem: succinate fermentation to butanoate